Retinol metabolism in Desulfovibrio desulfuricans (strain G20)
Subsystem of Path2Models BMID000000140766, a genome-scale metabolic model of Desulfovibrio desulfuricans (strain G20). It holds 3 reactions and 4 genes.
The model assigns no subsystems; reactions are grouped by the KEGG pathway of their KEGG reaction, so a group may be only a fragment of its pathway. Arrows are two-way because the pipeline did not curate directions.

1. retinol:NAD+ oxidoreductase (MNXR4592_i), EC 1.1.1.1, 1.1.1.105
   H(+) + NADH(2-) + retinal <=> all-trans-retinol + NAD(+)  (intracellular)
   Genes: Dde_3062 or Dde_3126 or Dde_3534

2. retinol: NADP+ oxidoreductase (MNXR4593_i), EC 1.1.1.-, 1.1.1.105, 1.1.1.300
   H(+) + retinal + NADPH <=> all-trans-retinol + NADP(+)  (intracellular)
   Genes: Dde_3062 or Dde_3126 or Dde_3534

3. retinyl-palmitate palmitohydrolase (MNXR6164_i), EC 3.1.1.-, 3.1.1.1, 3.1.1.13, 3.1.1.21, 3.1.1.3, 3.1.1.64
   H2O + all-trans-retinyl palmitate <=> H(+) + palmitate + all-trans-retinol  (intracellular)
   Genes: MetaCyc_GH1L_1600_MONOMER